Taurine and hypotaurine metabolism in Leuconostoc kimchii (strain IMSNU 11154 / KCTC 2386 / IH25)
Subsystem of Path2Models BMID000000141436, a genome-scale metabolic model of Leuconostoc kimchii (strain IMSNU 11154 / KCTC 2386 / IH25). It holds 2 reactions and 7 genes.
The model assigns no subsystems; reactions are grouped by the KEGG pathway of their KEGG reaction, so a group may be only a fragment of its pathway. Arrows are two-way because the pipeline did not curate directions.

1. acetyl-CoA:phosphate acetyltransferase (MNXR4502_i), EC 2.3.1.8
   CoA + acetyl phosphate(2-) <-> acetyl-CoA(4-) + phosphate  (intracellular)
   Genes: LKI_02180 or MetaCyc_GJOL_438_MONOMER or MetaCyc_GJOL_437_MONOMER
   KEGG R00230

2. ATP:acetate phosphotransferase (MNXR390_i), EC 2.7.2.1, 2.7.2.15
   acetyl phosphate(2-) + ADP <-> acetate + ATP  (intracellular)
   Genes: LKI_05030 or LKI_09930 or MetaCyc_GJOL_1028_MONOMER or MetaCyc_GJOL_2061_MONOMER
   KEGG R00315